Path2Models BMID000000140732: N-Glycan biosynthesis
Organism: Methanococcus maripaludis (strain C5 / ATCC BAA-1333)
2 reactions and 2 genes.
The model assigns no subsystems; reactions are grouped by the KEGG pathway of their KEGG reaction, so a group may be only a fragment of its pathway. Arrows are two-way because the pipeline did not curate directions.

1. R05976_c (MNXR36248_i), EC 2.4.99.18
   Dolichyl diphosphate + MNXM9288 <=> Protein asparagine + MNXM9308  (intracellular)
   Genes: MMARC5_RS00790 [MmarC5_0154]
   KEGG R05976

2. UDP-N-acetyl-D-glucosamine:dolichyl-phosphate N-acetyl-D-glucosamine phosphotransferase (MNXR35552_i), EC 2.7.8.15
   UDP-N-acetyl-alpha-D-glucosamine(2-) + Dolichyl phosphate <=> UMP(2-) + N-Acetyl-D-glucosaminyldiphosphodolichol  (intracellular)
   Genes: MMARC5_RS00795 [MmarC5_0155]
   KEGG R01007, R05969